filtered-Reactions.tbl (DriesClose/Validation-PaRMMoSaHN): starch degradation II
Organism: an organism or community that the file does not name
5 reactions and 4 genes.

reaction | equation | compartment | EC | gene rule | PMID
Amylomaltase (maltotriose) | Maltose + Amylotriose ⇌ D-Glucose + Maltotetraose | cytosol | 2.4.1.25, 2.4.1.3 | BPNJPA_01010 or BPNJPA_01015 | -
Amylomaltase (maltotetraose) | Maltose + Maltotetraose ⇌ D-Glucose + Maltopentaose | cytosol | 2.4.1.25, 2.4.1.3 | BPNJPA_01010 or BPNJPA_01015 | -
Amylomaltase (maltopentaose) | Maltose + Maltopentaose ⇌ D-Glucose + Maltohexaose | cytosol | 2.4.1.25, 2.4.1.3 | BPNJPA_01010 or BPNJPA_01015 | -
Amylomaltase (maltohexaose) | Maltose + Maltohexaose ⇌ D-Glucose + Maltoheptaose | cytosol | 2.4.1.25, 2.4.1.3 | BPNJPA_01010 or BPNJPA_01015 | -
debranching enzyme, glycogen α-1,6-glucanohydrolase | H2O + Glycogen → Maltose + Amylotriose | extracellular space | 3.2.1.68 | BPNJPA_05965 or BPNJPA_09775 | -